# Cardiolipin Biosynthesis CL(i-12:0/a-15:0/25:0/a-25:0) (SMP0415106)

Organism: Mus musculus
Category: Metabolite Pathway / Metabolic

## Reactions among these elements
1. Dihydroxyacetone phosphate + NADH => Glycerol 3-phosphate + NAD; catalyst: Glycerol-3-phosphate dehydrogenase [NAD(+)], cytoplasmic (Gpd1)
2. Isododecanoyl-CoA + Glycerol 3-phosphate => Coenzyme A + LysoPA(i-12:0/0:0); catalyst: Glycerol-3-phosphate acyltransferase
3. LysoPA(i-12:0/0:0) + Anteisopentadecanoyl-CoA => PA(i-12:0/a-15:0) + Coenzyme A; catalyst: 1-Acyl-sn-glycerol-3-phosphate acyltransferase epsilon
4. Cytidine triphosphate + PA(i-12:0/a-15:0) => Pyrophosphate + CDP-DG(i-12:0/a-15:0); catalyst: Phosphatidate cytidylyltransferase 2
5. CDP-DG(i-12:0/a-15:0) + Glycerol 3-phosphate => PGP(i-12:0/a-15:0) + Cytidine monophosphate; catalyst: CDP-diacylglycerol--glycerol-3-phosphate 3-phosphatidyltransferase, mitochondrial

## Proteins
Glycerol-3-phosphate dehydrogenase [NAD(+)], cytoplasmic (Gpd1, P13707); Glycerol-3-phosphate dehydrogenase [NAD(+)], cytoplasmic (Gpd1, Q5DTS5); 1-Acyl-sn-glycerol-3-phosphate acyltransferase epsilon (Agpat5, Q9D1E8); 1-acyl-sn-glycerol-3-phosphate acyltransferase epsilon (Agpat5, Q8CGN6); Phosphatidate cytidylyltransferase 2 (Cds2, Q99L43); Phosphatidate cytidylyltransferase 2 (Cds2, Q6NSU1); CDP-diacylglycerol--glycerol-3-phosphate 3-phosphatidyltransferase, mitochondrial (Pgs1, Q8BHF7); CDP-diacylglycerol--glycerol-3-phosphate 3-phosphatidyltransferase, mitochondrial (Pgs1, Q8R4R7); Phosphatidylglycerophosphatase and protein-tyrosine phosphatase 1 (Ptpmt1, Q66GT5); Phosphatidylglycerophosphatase and protein-tyrosine phosphatase 1 (Ptpmt1, Q9D622); Glycerol-3-phosphate acyltransferase; Cardiolipin synthase

## Genes in the diagram
Gpam, Crls1

## Metabolites
Anteisopentadecanoyl-CoA; CDP-DG(i-12:0/a-15:0); Coenzyme A; Cytidine monophosphate; Cytidine triphosphate; Dihydroxyacetone phosphate; Glycerol 3-phosphate; Hydrogen Ion; Isododecanoyl-CoA; LysoPA(i-12:0/0:0); NAD; NADH; PA(i-12:0/a-15:0); PG(16:0/16:0); PGP(i-12:0/a-15:0); Phosphate; Pyrophosphate; Water

## Summary
Cardiolipin (CL) is an important component of the inner mitochondrial membrane where it constitutes about 20% of the total lipid composition. It is essential for the optimal function of numerous enzymes that are involved in mitochondrial energy metabolism (Wikipedia). Cardiolipin biosynthesis occurs mainly in the mitochondria, but there also exists an alternative synthesis route for CDP-diacylglycerol that takes place in the endoplasmic reticulum. This second route may supplement this pathway. All membrane-localized enzymes are coloured dark green in the image. First, dihydroxyacetone phosphate (or glycerone phosphate) from glycolysis is used by the cytosolic enzyme glycerol-3-phosphate dehydrogenase [NAD(+)] to synthesize sn-glycerol 3-phosphate. Second, the mitochondrial outer membrane enzyme glycerol-3-phosphate acyltransferase esterifies an acyl-group to the sn-1 position of sn-glycerol 3-phosphate to form 1-acyl-sn-glycerol 3-phosphate (lysophosphatidic acid or LPA). Third, the enzyme 1-acyl-sn-glycerol-3-phosphate acyltransferase converts LPA into phosphatidic acid (PA or 1,2-diacyl-sn-glycerol 3-phosphate) by esterifying an acyl-group to the sn-2 position of the glycerol backbone. PA is then transferred to the inner mitochondrial membrane to continue cardiolipin synthesis. Fourth, magnesium-dependent phosphatidate cytidylyltransferase catalyzes the conversion of PA into CDP-diacylglycerol. Fifth, CDP-diacylglycerol--glycerol-3-phosphate 3-phosphatidyltransferase synthesizes phosphatidylglycerophosphate (PGP). Sixth, phosphatidylglycerophosphatase and protein-tyrosine phosphatase dephosphorylates PGP to form phosphatidylglycerol (PG). Last, cardiolipin synthase catalyzes the synthesis of cardiolipin by transferring a phosphatidyl group from a second CDP-diacylglycerol to PG. It requires a divalent metal cation cofactor.

## References
PMID 3027100, PMID 3755721, PMID 3015943, PMID 1721057, PMID 16682971, PMID 16141072